Alternate carbon metabolism in Saccharomyces cerevisiae S288C
Subsystem of The Consensus Genome-Scale Metabolic Model of Yeast (hongzhonglu/digital_cell_course), a genome-scale metabolic model of Saccharomyces cerevisiae S288C. It holds 11 reactions and 4 genes.

reaction | equation | compartment | EC | gene rule | PMID
D-arabinose 1-dehydrogenase (NAD) | D-arabinose + NAD -> D-arabinono-1,4-lactone + H+ + NADH | cytoplasm | 1.1.1.116 | ARA2 | 17097644
4-nitrophenyl phosphate phosphohydrolase | H2O + 4-nitrophenyl phosphate <-> H+ + phosphate + 4-nitrophenol | cytoplasm | 3.1.3.41 | PHO13 | -
Fatty aldehyde dehydrogenase HFD1 (EC 1.2.1.3) | H2O + NAD + trans-3-Chloroallyl aldehyde <-> 2 H+ + NADH + trans-3-Chloroacrylic acid | cytoplasm | 1.2.1.3 | HFD1 | -
Fatty aldehyde dehydrogenase HFD1 (EC 1.2.1.3) | H2O + NAD + cis-3-Chloroallyl aldehyde <-> 2 H+ + NADH + cis-3-Chloroacrylic acid | cytoplasm | 1.2.1.3 | HFD1 | -
Chloroacetaldehyde:NAD+ oxidoreductase | H2O + NAD + Chloroacetaldehyde <-> 2 H+ + NADH + Chloroacetic acid | cytoplasm | 1.2.1.3 | HFD1 | -
Aldehyde:NAD+ oxidoreductase | H2O + NAD + Perillyl aldehyde <-> 2 H+ + NADH + Perillic acid | cytoplasm | 1.2.1.3 | HFD1 | -
beta-glucosidase (methyl-alpha-D-glucoside) | H2O + methyl alpha-D-glucopyranoside <-> D-glucose + methanol | cytoplasm | 3.2.1.21 | - | -
arabinose reductase (D-arabinose) | D-arabinose + H+ + NADPH -> NADP(+) + D-arabinitol | cytoplasm | - | - | -
D-arabinose 1-dehydrogenase (NADP) | D-arabinose + NADP(+) -> D-arabinono-1,4-lactone + H+ + NADPH | cytoplasm | 1.1.1.117 | ARA1 | -
Carboxylic ester hydrolases | acetate + H+ + Hydroquinone -> H2O + 4-hydroxyphenyl acetate | cytoplasm | 3.1.1.-, 3.1.1.2 | - | -
3-oxopropanoate carboxy-lyase | H+ + 3-oxopropanoate -> acetaldehyde + CO2 | cytoplasm | 4.1.1.-, 4.2.1.155 | - | -